EMBL GEMs Jonquetella anthropi DSM 22815: Amino Acid Metabolism
Organism: Jonquetella anthropi DSM 22815
3 reactions and 1 gene.
The model file names no subsystems; reactions are grouped by the subsystem or pathway that their identifiers have in BiGG, VMH, KEGG or MetaCyc, so a group may be only a fragment of its pathway.

reaction | equation | compartment | EC | gene rule | PMID
ORNTAC: Ornithine transacetylase | N2-Acetyl-L-ornithine + L-Glutamate <=> N-Acetyl-L-glutamate + Ornithine | cytosol | 2.3.1.35 | WP_008519798.1 | -
PACCOAL2: Phenylacetate-CoA ligase (hydroxyphenylacetate) | ATP + CoA + 4-Hydroxyphenylacetate => AMP + Diphosphate + 4 Hydroxyphenylacetyl CoA C29H42N7O18P3S | cytosol | 6.2.1.- | - | -
STPT1: Phosphoserine:homoserine phosphotransferase | L-Homoserine + O-Phospho-L-serine => O-Phospho-L-homoserine + L-Serine | cytosol | - | - | -